One subsystem of EMBL GEMs Pseudomonas stutzeri 28a24, a genome-scale metabolic model of Pseudomonas stutzeri 28a24: 3 reactions and 4 genes.
The model file names no subsystems; reactions are grouped by the subsystem or pathway that their identifiers have in BiGG, VMH, KEGG or MetaCyc, so a group may be only a fragment of its pathway.

- 2 Glyoxylate + H+ => 2-Hydroxy-3-oxopropanoate + CO2 in the cytosol. Glyoxalate carboligase (EC 4.1.1.47), encoded by WP_025240811.1.
- Glyoxylate + H+ + Nicotinamide adenine dinucleotide - reduced => Glycolate + Nicotinamide adenine dinucleotide in the cytosol. Glycolate dehydrogenase (NAD) (EC 1.1.1.79), encoded by WP_025241747.1 or WP_025241828.1 or WP_025242554.1.
- Glyoxylate + H+ + Nicotinamide adenine dinucleotide phosphate - reduced => Glycolate + Nicotinamide adenine dinucleotide phosphate in the cytosol. Glycolate dehydrogenase (NADP) (EC 1.1.1.79), encoded by WP_025241747.1 or WP_025241828.1 or WP_025242554.1.

Genes: WP_025240811.1, WP_025241747.1, WP_025241828.1, WP_025242554.1

Subsystem: Glyoxylate Metabolism